AGORA2 Escherichia coli KTE105: Exchange/demand reaction
Organism: Escherichia coli KTE105
581 reactions and 115 genes.

1. Demand for ATP, Cytosolic
   ATP + Water => ADP + proton + hydrogenphosphate  (cytosol)

2. DNA replication
   => DNA replication  (cytosol)
   Genes: (WI7_RS00300 or WP_000290793.1 or WI7_RS00295 or WI7_RS26505 or WI7_RS02280) and WI7_RS02910 and WI7_RS19660 and unknown genes and (WI7_RS04015 or WP_000072065.1) and WI7_RS21870 and WI7_RS10760 and (WI7_RS07340 or WP_000918827.1) and WI7_RS07555 and WI7_RS04005 and unknown gene and (WI7_RS16580 or WP_001309471.1) and WI7_RS07505 and WI7_RS20560 and unknown gene and WI7_RS03500 and (WP_000059111.1 or WI7_RS04000) and unknown gene and WI7_RS17495 and (WP_001281251.1 or WI7_RS11570) and unknown genes

3. Protein biosynthesis
   => Protein biosynthesis  (cytosol)
   Genes: WI7_RS10275 and WI7_RS02670 and WI7_RS12160 and (WP_000004443.1 or WI7_RS06320) and WI7_RS01305 and WI7_RS14935 and WI7_RS06565 and unknown gene and WI7_RS06285 and WI7_RS09840 and WI7_RS01580 and WI7_RS02660 and WI7_RS04770 and WI7_RS09425 and unknown gene and WI7_RS22650 and WI7_RS20275 and WI7_RS18220 and WI7_RS19650 and WI7_RS14540 and (WI7_RS02905 or WI7_RS21410) and WI7_RS03995 and WI7_RS06115 and WI7_RS13795 and unknown gene and WI7_RS14525 and WI7_RS06170 and WI7_RS06160 and WI7_RS01595 and WI7_RS04775 and WI7_RS06230 and WI7_RS14530 and WI7_RS06270 and WI7_RS06175 and WI7_RS06195 and (WI7_RS01950 or WI7_RS08405) and WI7_RS21945 and WI7_RS06265 and WI7_RS06120 and WI7_RS06240 and unknown gene and WI7_RS06275 and WI7_RS06235 and WI7_RS06185 and WI7_RS06210 and WI7_RS06215 and WI7_RS06205 and WI7_RS06765 and WI7_RS10810 and WI7_RS06570 and WI7_RS07345 and WI7_RS04385 and WI7_RS06760 and WI7_RS06165 and WI7_RS06180 and WI7_RS06155 and WI7_RS14535 and (WI7_RS21415 or WI7_RS06260) and WI7_RS05930 and WI7_RS06225 and WI7_RS14545 and WI7_RS06190 and WI7_RS22640 and WI7_RS09825 and WI7_RS02665 and WI7_RS06220 and WI7_RS06250 and WI7_RS06245 and WI7_RS06865 and WI7_RS06200 and WI7_RS01585 and WI7_RS17545 and WI7_RS06150 and WI7_RS21850 and WI7_RS13745 and WI7_RS18395 and WI7_RS04380

4. RNA transcription
   => RNA transcription  (cytosol)
   Genes: unknown genes and WI7_RS02650 and WI7_RS10010 and unknown gene and WI7_RS02655 and (WI7_RS07335 or WP_000437371.1) and (WP_000239730.1 or WI7_RS03990) and (WI7_RS06845 or WP_001031055.1) and WI7_RS07390 and WI7_RS11115 and WI7_RS06280 and WI7_RS09835

Boundary reactions, cytosol, leaves the system: 4-Hydroxy-benzyl alcohol; 5-deoxyribose; 5-Methylthio-D-ribose; S-Adenosyl-4-methylthio-2-oxobutanoate; glycolaldehyde; Hydroquinone; Sodium; Biotin; 5-Deoxyadenosine; glycine betaine; KDO(2)-lipid IV(A) with laurate; teichuronic acid (GlcA + GalNac, 45 repeating unit); [ThiS protein].

Boundary reactions, cytosol, both ways: 4,5-dihydroxy-2,3-pentanedione; Produced biomass; 5,6-Dimethylbenzimidazole; Sulfur; Thiocarboxy-[ThiS protein].

Boundary reactions, extracellular space, both ways: 1,5-Diaminopentane; 1-hydroxy S-ibuprofen; 1-hydroxy S-ibuprofen-glucuronide; 1-OH-midazolam-glucuronide; 1-OH-midazolam; 2-Dehydro-3-deoxy-D-gluconate; 2-Demethylmenaquinone 8; 2-hydroxy-atorvastatin-acid / ortho-hydroxy-atorvastatin acid; 2-hydroxy-atorvastatin-acyl-glucuronide; 2-hydroxy-atorvastatin-lactone / ortho-hydroxy-atorvastatin lactone; 2-hydroxy-atorvastatin-lactone-glucuronide; 2-hydroxy-S-ibuprofen; 2-hydroxy S-ibuprofen-glucuronide; 2-Oxobutanoate; 2-Hydroxycarbamazepine; 2-Hydroxy Carbamazepine Glucuronide; 2-Hydroxymetronidazole; 2-Hydroxymetronidazole Glucuronide; L-dopa; 3-hydroxy S-ibuprofen; 3-hydroxy S-ibuprofen-glucuronide; 3-methoxy-acetaminophen; 3-Hydroxycarbamazepine; 3-Hydroxy Carbamazepine Glucuronide; 3-Hydroxydesloratadine; 3-Hydroxydesloratadine Glucuronide; 3-Hydroxy N-Desethylamiodarone (3-Hydroxy_MDEA) (M8); 3-Hydroxy N-Desethylamiodarone Glucuronide (3-Hydroxy_MDEA_Glc) (M15); 3-Hydroxymorphinan; 3-Hydroxymorphinan O-Glucuronide; 4-Aminobutanoate; 4-Aminobenzoate; 4-Dehydroxytempol; 4-Dehydroxytempol 1-O-Glucuronide; 4-OH-midazolam-glucuronide; 4-Hydroxydiclofenac; 4-Hydroxydiclofenac Glucuronide; 4-Hydroxybenzyl Ketoprofen; 4-Hydroxybenzyl Ketoprofen Glucuronide; 4-Hydroxy Levamisole (M1); 4-Hydroxy Levamisole Glucuronide; 4-Hydroxymethamphetamine; 4-Hydroxymethamphetamine Glucuronide; 4-Hydroxypropanolol; 4-Hydroxypropranolol Glucuronide; 4-Hydroxytriazolam; 4-Hydroxy Triazolam Glucuronide; 4-Hydroxyvoriconazole; 4-Hydroxyvoriconazole Glucuronide; 4-OH-midazolam; 5-Aminosalicylic Acid (Mesalamine); 5-Fluorouracil; 5-Methyltetrahydrofolate; 5-Hydroxy-Sulfapyridine; 5-Hydroxy-Sulfapyridine-O-Glucuronide; 5-hydroxy-fluvastatin; 5-hydroxy-fluvastatin-glucuronide; 6-beta-OH-gliclazide; 6-beta-OH-gliclazide-glucuronide; 6-hydroxy-fluvastatin; 6-hydroxy-fluvastatin-glucuronide; 7-Aminoclonazepam; 7-beta-OH-gliclazide; 7-beta-OH-gliclazide-glucuronide; 7-Dehydrochenodeoxycholate; 3alpha,12alpha-Dihydroxy-7-oxo-5beta-cholanate; 7-hydroxy-Efavirenz; 7-hydroxy-Efavirenz Glucuronide; 8,14-Dihydroxyefavirenz; 8,14-Dihydroxyefavirenz Glucuronide; 8-hydroxy-Efavirenz; 8-hydroxy-Efavirenz Glucuronide; chenodeoxycholate; L-cysteate(1-); N-Hydroxylated Phenacetin; N-Hydroxylated Phenacetin Glucuronide; R-6-Hydroxywarfarin; R-6-Hydroxywarfarin Glucuronate; R-7-Hydroxywarfarin; R-7-Hydroxy Warfarin Glucuronate; R-8-Hydroxywarfarin; R-8-Hydroxywarfarin Glucuronate; S-4-Hydroxywarfarin; S-4-Hydroxywarfarin Glucuronate; S-6-Hydroxywarfarin; S-6-Hydroxywarfarin Glucuronate; Acetate; N-Acetyl-5-Aminosalicylic Acid; Acetyl 4-Aminobenzoylglycine; Acetyl 4-Aminobenzoylglycine Glucuronide; Acetoacetate; Acetaldehyde; N-acetyl-D-glucosamine; N-Acetylisoniazid; acetaminophen/ paracetamol; Acetaminophen Glucuronide; Acetaminophen glucuronide; Adenosine; Adenosylcobalamin; 2-Oxoglutarate; D-alanine; L-alanine; L-alanyl-L-aspartate; L-alanyl-L-glutamine; L-alanyl-L-glutamate; L-alanylglycine; L-alanyl-L-histidine; L-alanyl-L-leucine; L-alanyl-L-threonine; Allantoin; 4-Hydroxyalprazolam; 4-Hydroxyalprazolam Glucuronide; Alpha-Hydroxyalprazolam; Alpha-Hydroxyalprazolam Glucuronide; Desmethylalfentanil (AM14); Desmethylalfentanil Glucuronide (AM14 Glucuronide); AM1c (cyclosporine); AM1c-glucuronide (cyclosporine); N-(4-Hydroxyphenyl)Propanamide (AM5); N-(4-Hydroxyphenyl)Propanamide Glucuronide (AM5 Glucuronide); Desmethylnoralfentanil (AM6); Desmethylnoralfentanil Glucuronide (AM6 Glucuronide); Amiodarone; Carboxylamiodarone (M12); Carboxylamiodarone Glucuronide (M19); Amiodarone Glucuronide (M16); 4-Aminobenzoylglycine; 4-Aminobenzoylglycine Glucuronide; Oxidation Product Of M3 M6; Amantadine M6 Glucuronide; 7-Amino Nitrozepam; L-arabinose; Arbutin; L-arginine; L-asparagine; arsenite; arsenate; L-aspartate; atorvastatin-acid; atorvastatin-acyl-glucuronide / G2; atorvastatin-ether-glucuronide -G1; atorvastatin-lactone; atorvastatin-lactone-ether-glucuronide / G3; (Bis-(P-Hydroxyphenyl)-Pyridyl-2-Methane; Bis-(P-Hydroxy-Phenyl)-Pyridyl-2-Methane Glucuronide; BILR 355; BILR M10; BILR M12; BILR M14; BILR M15.

Boundary reactions, extracellular space, both ways: BILR M16; BILR M7; Bosentan; Bosentan Glucuronide; Biotin; Butyrate; butanesulfonate; benzoate; Benzoic Acid Glucuronide; Benzamide; calcium(2+); S-carboxy ibuprofen; S-carboxy ibuprofen glucuronide; Cob(I)alamin; Cob(II)alamin; Carbamazepine; Carbamazepine Glucuronide; Cadmium; CD6168; CD6168 Glucuronide; L-cysteinylglycine; Chloramphenicol; Chloramphenicol 3-Glucuronide; Choline; Cholate; Citrate; Chloride; Celecoxib; Carboxycelecoxib; Carboxycelecoxib Glucuronide; Celecoxib Glucuronide; Clopidogrel Carboxylic Acid; Clopidogrel Acyl-Beta-D-Glucuronide; Carbon dioxide; Co2+; L-Carnitine; cerivastatin-M1; cerivastatin-M23; cytosine; crotonobetaine; Cu2+; cerivastatin-M1-glucuronide; cerivastatin-M23-glucuronide; Cyanate; Cytidine; Clonazepam; Deaminated Amiodarone (M5); Deaminated Amiodarone Glucuronide (M14); 2-deoxyadenosine; Diclofenac; Diclofenac Acyl Glucuronide; deoxycholic acid; Deoxycytidine; Di-N-Desethylamiodarone (DDEA); Di-N-Desethylamiodarone Glucuronide Conjugate (DDEA_Glc); Desmethylastemizole; Desmethylastemozole Glucuronide; Gemcitabine; 2,2-Difluorodeoxyuridine; glycochenodeoxycholate; Deoxyguanosine; 5,6-Dihydro-5-fluorouracil; 2,3-dihydroxicinnamic acid; 3-(2,3-Dihydroxyphenyl)propanoate; Digoxin; Digoxin 16-Glucuronide; Deoxyinosine; Deleobuvir; Deleobuvir Glucuronide; Dimethylamine; Dimethyl sulfide; Dimethyl sulfoxide; 5-O-Desmethyl Donepezil; 6-O-Desmethyldonepezil; Donepezil Metabolite M11; Donepezil Metabolite M12; Donepezil Metabolite M13; Donepezil Metabolite M14; Donepezil Metabolite M9; Etravarine Dihydroxylated (M4, M5, M6); Etravarine Dihydroxylated Glucuronide; Dihydroxyvoriconazole; Dihydroxyvoriconazole Glucuronide; Dopamine; 2-deoxy-D-ribose; Deoxyuridine; Dextrorphan; Dextrorphan O-Glucuronide; Efavirenz; Efavirenz Glucuronide; Eltrombopag; Eltrombopag Glucuronide (M2); Eltrombopag M3 (Glucuronide Conjugate); Eltrombopag M4 (Glucuronide Conjugate); Estradiol c; 17beta-estradiol 3-glucosiduronic acid; Estriol c; 16-Glucuronide-estriol; Estrone cytosol; estrone 3-glucosiduronic acid; Ethanolamine; ethanesulfonate; Ethanol; Ezetimibe; Ezetimibe Glucuronide; formaldehyde; 5-Fluorocytosine; Fe2+; Fe3+; Ferrichrome; Folate; Formate; D-Fructose; D-Fructuronate; L-Fucose 1-phosphate; Fumarate; fluvastatin; fluvstatin-glucuronide; des-isopropyl-dihydro-fluvastatin-tetranor; des-isopropyl-dihydro-fluvastatin-tetranor-glucuronide; D-Glucose 6-phosphate; D-Galactose; D-Galactarate; D-Galactonate; galactitol; D-Galacturonate; D-Glucosamine; gamma-butyrobetaine; glycocholate; glucuronide-conjugate of 3-methoxy-acetaminophen; D-glucose; D-gluconate; D-glucarate(2-); D-glucuronate; L-glutamine; Galantamine; Galantamine Glucuronide; L-glutamate; Glycine; Glycyl-L-asparagine; Glycyl-L-aspartate; glycine betaine; Glycerol; Glycerol 3-phosphate; glycolate; Gly-Cys; Glycyl-L-glutamine; Glycyl-L-glutamate; Glycylleucine; Glycyl-L-methionine.

Boundary reactions, extracellular space, both ways: Glycylphenylalanine; Glycylproline; Glycyl-L-tyrosine; Gemfibrozil; Gemfibrozil 1-O-Beta-Glucuronide; Gemfibrozil M1 (4-Ring Hydroxylated Metabolite); Gemfibrozil M2 (Benzyl Alcohol Metabolite); Gemfibrozil M3 (Benzoic Acid Metabolite); M3 Glucuronide; M2 Glucuronide; M1 Glucuronide; Guanosine; glucuronide-thiomethyl-acetaminophen conjugate; proton; Hydrogen; Water; Hexadecanoate (n-C16:0); hexanesulfonate; Hg2+; L-histidine; Hesperetin; Hesperetin 3,7-Diglucuronide; Hesperetin 3-O-Glucuronide (Aglycone Of Hesperidin); Hesperetin 3-O-Sulfate; Hesperetin 3-O-Glucuronide 7-Sulfate; Hesperetin 7-O-Glucuronide (Aglycone Of Hesperidin); Hesperetin 7-O-Sulfate; Hesperetin 7-O-Glucuronide 3-Sulfate; Hypoxanthine; ibuprofen-S; ibuprofen acyl glucuronide; L-Idonate; L-isoleucine; Indomethacin; Indomethacin Glucuronide; indole-3-acetate; Indole; Inosine; Indinavir; Indanyl Glucuronide M1; Isethionic acid; Isoniazid; Isosorbide 5-Mononitrate; Isosorbide 5-Mononitrate 2-Beta-D-Glucuronide; potassium; Ketoprofen (2-(3-Benzoylphenyl)Propionic Acid); Ketoprofen Glucuronide; D-lactate; L-lactate; Lactulose; Lactose; L-leucine; Losartan-E3174/ losartan-M6; Losartan; Losartan-N1-glucuronide; Losartan-M4 (glucuronide derivative); Losartan-N2-glucuronide / Losartan-M7; L-lysine; L-malate; Maltose; Maltohexaose; maltotriose; D-Mannose; D-Mannose 6-phosphate; mannotriose (beta-1,4); Midazolam; Midazolam Glucuronide; Midazolam-Glucuronide; Melibiose; methanol; D-Methionine; L-methionine; L-methionyl-L-alanine; L-methionine-R-sulfoxide; L-Methionine Sulfoxide; magnesium; Misonidazole; Misonidazole Glucuronide; Mn2+; D-Mannitol; 3-(n-Morpholino)Propanesulfonic Acid; Menaquinone 7; Menaquinone 8; Morphine; Morphine 3-Glucuronide; Morphine 6-Glucuronide; methanesulfonate; Metronidazole; Metronidazole Beta-D-Glucuronide; Sodium; Nicotinate; Nicotinamide; Nitrosochloramphenicol; Ammonium; NMN; Nitrite; Nitrate; Nisoldipine (M5); Nisoldipine (M5) Glucuronide; Norverapamil; Norverapamil Glucuronide; Nitrazepam, Benzalin, Neozepam; O2; octadecanoate (n-C18:0); O-Desmethylepigalantamine; O-Desmethylepigalantamine Glucuronide; O-Desmethylgalantamine; O-Desmethylgalantamine Glucuronide; Etravarine Monohydroxylated (M1, M2, M3); Etravarine Monohydroxylated Glucuronide (M7); P-Hydroxyphenobarbital; Phenobarbital O-Glucuronide; Ornithine; oxalate(2-); phenylacetate; Lead; p-Cresol; L-phenylalanine; Protoheme; p-hydroxyphenylpropionic acid; 3-(3-Hydroxyphenyl)Propionate Glucuronide; Phenacetin Glucuronide; hydrogenphosphate; Pimelate; (R)-Pantothenate; Propionate; Diphosphate; Phenylpropanoate; L-proline; Probenecid; Probenecid Acyl Beta-D-Glucuronide; Prontosil; Prontosil Glucuronide; Propranolol; Propranolol Glucuronide; Paroxetine Mi; Paroxetine Mii; Paroxetine Mii Glucuronide; Paroxetine Mi Glucuronide; Putrescine; pitavastatin; pitavastatin-glucuronide; pravastatin; pravastatin glucuronide; Pyridoxamine; Pyridoxal; Pyridoxine; R406; Lactam N-Glucuronide Of R406; R529.

Boundary reactions, extracellular space, both ways: Glucuronide R529; R788 (Fostamatinib); Regorafenib; regorafenib-N-ß-glucuronide; Repaglinide; Repaglinide Acyl-Beta-D-Glucuronide; D-ribose; Riboflavin; L-Rhamnose; SKF 104557 (N-Despropyl Ropinirole); SKF 104557 Carbamyl Glucuronide; SKF 96990; SKF 96990 Glucuronide; Hydroxy Ropinirole; SKF 89124 Glucuronide; rosuvastatin; rosuvastatin-glucuronide; Salicin; Sb-611855 (Intermediate Of M3); Sb_Y (Intermediate Of M4); D-glucitol; SCH 488128; SCH 57871; SCH 57871 Glucuronide; selenate; selenite; D-serine; L-serine; Nw 1689 (N-Dealkylated Safinamide); Nw 1689 Acyl Glucuronide; Sulfathiazole; Sulfathiazole Glucuronide; Siroheme; simvastatin-acyl-glucuronide; 2-Sulfamoylacetylphenol; 2-Sulfamoylacetylphenol Glucuronide; simvastatin dihydroxy acid form; SN-38; SN38 glucuronide; sulfate; Spermidine; Sulfinpyrazone; Sulfinpyrazone Glucuronide; Sulfinpyrazone Sulfone; Sulfinpyrazone Sulfone Glucuronide; Sitagliptin; Sitagliptin M3 (Ether Glucuronide Conjugate Of A Hydroxylated Derivative); Sitagliptin M4 (N-Carbomyl Glucuronide Conjugate); Succinate; Sucrose; sulfoacetate; D-Tagaturonate; N-(2-Methyl-3-Chlorophenyl)-Anthranilic Acid; Taurine; taurocholate; taurochenodeoxycholate; Taurodeoxycholic acid; Troglitazone; Troglitazone Glucuronide; 5,6,7,8-Tetrahydrofolate; Thiamin; L-threonine; thiomethyl-sulphoxide-conjugate-acetaminophen; Thymidine; Tolfenamic Acid; Tolfenamic Acid 1A; Tolfenamic Acid 1B; Tolfenamic Acid 1X; Tolfenamic Acid 2; Tolfenamic Acid 2A; Tolfenamic Acid 3; Tolfenamic Acid 4; N-(2-Hydroxymethyl-3-Chlorophenyl)-Anthranilic Acid; N-(2-Hydroxymethyl-3-Chloro-4-Hydroxyphenyl)-Anthranilic Acid; N-(2-Formyl-3-Chlorophenyl) Anthranilic Acid; N-(2-Methyl-3- Chloro-4-Hydroxyphenyl)-Anthranilic Acid; Tolfenamic Acid M4A; N-(2-Methyl-3-Chloro-5-Hydroxyphenyl)-Anthranilic Acid; Tolfenamic Acid M5A; Tolfenamic Acid M5B; N-(2-Carboxy-3-Chlorophenyl)-Anthranilic Acid; N-(2-Methyl-3-Chloro-4-Metoxyphenyl)-Anthranilic Acid; Telmisartan; Telmisartan Glucuronide; trimethylamine; thiomethyl-conjugate-acetaminophen; Trimethylamine N-oxide; Tolcapone; Tolcapone N-Acetyl Amino Metabolite; Tolcapone N-Acetyl Amino Glucuronide; Tolcapone Amine Derivative; Tolcapone Amine Glucuronide; Tolcapone 3-Beta-D-Glucuronide; Tempol 1-O-Glucuronide And 4-O-Glucoside; Tempol 4-O-Glucoside; Tempol 4-O-Glucuronide; Tempol Hydroxylamine; Trehalose; L-tryptophan; thiomethyl-sulphoxide-acetaminophen-glucuronide; thiosulfate(2-); tetradecanoate (n-C14:0); L-tyrosine; uracil; Uridine; L-valine; Xanthine; aldehydo-D-xylose; Zinc.

Genes: WI7_RS00300, WP_000290793.1, WI7_RS00295, WI7_RS26505, WI7_RS02280, WI7_RS02910, WI7_RS19660, WI7_RS04015, WP_000072065.1, WI7_RS21870, WI7_RS10760, WI7_RS07340, WP_000918827.1, WI7_RS07555, WI7_RS04005, WI7_RS16580, WP_001309471.1, WI7_RS07505, WI7_RS20560, WI7_RS03500, WP_000059111.1, WI7_RS04000, WI7_RS17495, WP_001281251.1, WI7_RS11570, WI7_RS10275, WI7_RS02670, WI7_RS12160, WP_000004443.1, WI7_RS06320, WI7_RS01305, WI7_RS14935, WI7_RS06565, WI7_RS06285, WI7_RS09840, WI7_RS01580, WI7_RS02660, WI7_RS04770, WI7_RS09425, WI7_RS22650, WI7_RS20275, WI7_RS18220, WI7_RS19650, WI7_RS14540, WI7_RS02905, WI7_RS21410, WI7_RS03995, WI7_RS06115, WI7_RS13795, WI7_RS14525, WI7_RS06170, WI7_RS06160, WI7_RS01595, WI7_RS04775, WI7_RS06230, WI7_RS14530, WI7_RS06270, WI7_RS06175, WI7_RS06195, WI7_RS01950, WI7_RS08405, WI7_RS21945, WI7_RS06265, WI7_RS06120, WI7_RS06240, WI7_RS06275, WI7_RS06235, WI7_RS06185, WI7_RS06210, WI7_RS06215, WI7_RS06205, WI7_RS06765, WI7_RS10810, WI7_RS06570, WI7_RS07345, WI7_RS04385, WI7_RS06760, WI7_RS06165, WI7_RS06180, WI7_RS06155, WI7_RS14535, WI7_RS21415, WI7_RS06260, WI7_RS05930, WI7_RS06225, WI7_RS14545, WI7_RS06190, WI7_RS22640, WI7_RS09825, WI7_RS02665, WI7_RS06220, WI7_RS06250, WI7_RS06245, WI7_RS06865, WI7_RS06200, WI7_RS01585, WI7_RS17545, WI7_RS06150, WI7_RS21850, WI7_RS13745, WI7_RS18395, WI7_RS04380, WI7_RS02650, WI7_RS10010, WI7_RS02655, WI7_RS07335, WP_000437371.1, WP_000239730.1, WI7_RS03990, WI7_RS06845, WP_001031055.1, WI7_RS07390, WI7_RS11115, WI7_RS06280, WI7_RS09835